Carbon fixation pathways in prokaryotes in Herbaspirillum seropedicae (strain SmR1)
Subsystem of Path2Models BMID000000142011, a genome-scale metabolic model of Herbaspirillum seropedicae (strain SmR1). It holds 30 reactions and 73 genes.
The model assigns no subsystems; reactions are grouped by the KEGG pathway of their KEGG reaction, so a group may be only a fragment of its pathway. Arrows are two-way because the pipeline did not curate directions.

1. Succinate:CoA ligase (ADP-forming) (MNXR4958_i), EC 6.2.1.4, 6.2.1.5
   ADP + phosphate + succinyl-CoA(5-) <=> CoA + succinate(2-) + ATP  (intracellular)
   Genes: Hsero_0657 or Hsero_0658

2. Succinate:(acceptor) oxidoreductase (MNXR55430_i), EC 1.3.5.1, 1.3.99.1
   H(+) + succinate(2-) + FAD <=> H(+) + FADH2 + fumarate(2-)  (intracellular)
   Genes: Hsero_2972 or Hsero_2973 or Hsero_2974

3. (S)-malate hydro-lyase (fumarate-forming) (MNXR2338_i), EC 4.2.1.2
   H2O + fumarate(2-) <=> (S)-malate  (intracellular)
   Genes: Hsero_1513 or Hsero_1543 or MetaCyc_GCTT_1513_MONOMER or MetaCyc_GCTT_1543_MONOMER

4. (S)-malate:NAD+ oxidoreductase (MNXR3464_i), EC 1.1.1.299, 1.1.1.37, 1.1.1.38
   H(+) + NADH(2-) + oxaloacetate <=> NAD(+) + (S)-malate  (intracellular)
   Genes: Hsero_2976 or MetaCyc_GCTT_2976_MONOMER

5. succinyl-CoA:malate CoA-transferase (MNXR14596_i), EC 2.8.3.-
   succinyl-CoA(5-) + (S)-malate <=> (S)-malyl-CoA + succinate(2-)  (intracellular)
   Genes: Hsero_0657 or Hsero_0658

6. (S)-3-Hydroxybutanoyl-CoA:NAD+ oxidoreductase (MNXR2899_i), EC 1.1.1.157, 1.1.1.211, 1.1.1.35
   H(+) + NADH(2-) + acetoacetyl-CoA(4-) <=> (S)-3-hydroxybutanoyl-CoA(4-) + NAD(+)  (intracellular)
   Genes: Hsero_0255 or Hsero_4132

7. (S)-3-Hydroxybutanoyl-CoA hydro-lyase (MNXR1863_i), EC 4.2.1.-, 4.2.1.116, 4.2.1.17, 4.2.1.55
   H2O + crotonoyl-CoA(4-) <=> (S)-3-hydroxybutanoyl-CoA(4-)  (intracellular)
   Genes: Hsero_3886 or Hsero_4136 or MetaCyc_GCTT_4136_MONOMER

8. 5-methyltetrahydrofolate:NAD+ oxidoreductase (MNXR3644_i), EC 1.5.1.20
   H(+) + NADH(2-) + (6R)-5,10-methylenetetrahydrofolate <=> 5-methyltetrahydrofolate(2-) + NAD(+)  (intracellular)
   Genes: Hsero_4287 or MetaCyc_GCTT_4287_MONOMER

9. isocitrate hydro-lyase (cis-aconitate-forming) (MNXR30609_i), EC 4.2.1.3
   H2O + cis-aconitate(3-) <=> isocitrate(3-)  (intracellular)
   Genes: Hsero_2283 or Hsero_2979

10. Isocitrate:NADP+ oxidoreductase (decarboxylating) (MNXR31729_i), EC 1.1.1.42
   CO(2) + 2-oxoglutarate + NADPH <=> NADP(+) + isocitrate(3-)  (intracellular)
   Genes: Hsero_1396 or Hsero_2515

11. 3-hydroxypropionate:NADP+ oxidoreductase (MNXR8993_i), EC 1.1.1.-, 1.1.1.298
   H(+) + 3-oxopropanoate + NADPH <=> NADP(+) + 3-hydroxypropanoate  (intracellular)
   Genes: Hsero_1222

12. 3-oxopropanoate:NADP+ oxidoreductase (CoA-malonylating) (MNXR8994_i), EC 1.2.1.-, 1.2.1.18, 1.2.1.75
   H(+) + malonyl-CoA(5-) + NADPH <=> CoA + 3-oxopropanoate + NADP(+)  (intracellular)
   Genes: Hsero_3067 or Hsero_4798

13. 5,10-methylenetetrahydrofolate:NADP+ oxidoreductase (MNXR3642_i), EC 1.5.1.5
   (6R)-5,10-methylenetetrahydrofolate + NADP(+) <=> (6R)-5,10-methenyltetrahydrofolate + NADPH  (intracellular)
   Genes: Hsero_1451 or MetaCyc_GCTT_1451_MONOMER

14. 5,10-Methenyltetrahydrofolate 5-hydrolase (decyclizing) (MNXR3641_i), EC 3.5.4.9, 6.3.4.3
   H2O + (6R)-5,10-methenyltetrahydrofolate <=> H(+) + 10-formyltetrahydrofolate(2-)  (intracellular)
   Genes: Hsero_1451 or MetaCyc_GCTT_1451_MONOMER

15. Formate:tetrahydrofolate ligase (ADP-forming) (MNXR2319_i), EC 3.5.4.9, 6.3.4.3
   ATP + formate + (6S)-5,6,7,8-tetrahydrofolate <=> 10-formyltetrahydrofolate(2-) + ADP + phosphate  (intracellular)
   Genes: Hsero_0415 or Hsero_1177 or Hsero_2221 or MetaCyc_GCTT_1451_MONOMER

16. formate:NADP+ oxidoreductase (MNXR6148_i), EC 1.2.1.2, 1.2.1.43
   formate + NADP(+) <=> CO(2) + NADPH  (intracellular)
   Genes: Hsero_1475 or Hsero_1477 or Hsero_1479

17. phosphate:oxaloacetate carboxy-lyase (adding phosphate;phosphoenolpyruvate-forming) (MNXR4381_i), EC 4.1.1.31
   H(+) + oxaloacetate + phosphate <=> CO(2) + H2O + phosphoenolpyruvate  (intracellular)
   Genes: Hsero_2925 or Hsero_4312

18. pyruvate:ferredoxin 2-oxidoreductase (CoA-acetylating) (MNXR56605_i), EC 1.2.7.-, 1.2.7.1
   H(+) + CO(2) + reduced ferredoxin + acetyl-CoA(4-) <=> CoA + oxidized ferredoxin + pyruvate  (intracellular)
   Genes: Hsero_1453 or Hsero_1454 or Hsero_1455 or Hsero_2967 or Hsero_3978

19. 2-oxoglutarate:ferredoxin oxidoreductase (decarboxylating) (MNXR3972_i), EC 1.2.7.3
   2 H(+) + CO(2) + 2 reduced ferredoxin + succinyl-CoA(5-) <=> CoA + 2 oxidized ferredoxin + 2-oxoglutarate  (intracellular)
   Genes: Hsero_1455 or Hsero_2967 or Hsero_2968 or Hsero_2969

20. ATP:pyruvate,water phosphotransferase (MNXR4414_i), EC 2.7.9.2
   H2O + pyruvate + ATP <=> 2 H(+) + AMP + phosphoenolpyruvate + phosphate  (intracellular)
   Genes: Hsero_2195 or Hsero_0671 or MetaCyc_GCTT_2195_MONOMER

21. citrate hydro-lyase (cis-aconitate-forming) (MNXR443_i), EC 4.2.1.3, 4.2.1.4
   H2O + cis-aconitate(3-) <=> citrate  (intracellular)
   Genes: Hsero_2283 or Hsero_2979 or MetaCyc_GCTT_2283_MONOMER or MetaCyc_GCTT_2979_MONOMER

22. acetyl-CoA:oxaloacetate C-acetyltransferase [(pro-S)-carboxymethyl-forming, ADP-phosphorylating] (MNXR389_i), EC 2.3.3.8, 4.1.3.6
   CoA + citrate + ATP <=> acetyl-CoA(4-) + oxaloacetate + ADP + phosphate  (intracellular)
   Genes: Hsero_1269 or Hsero_2970 or Hsero_2796 or Hsero_2977

23. Acetate:CoA ligase (AMP-forming) (MNXR453_i), EC 6.2.1.1
   diphosphate(3-) + AMP + acetyl-CoA(4-) <=> CoA + acetate + ATP  (intracellular)
   Genes: Hsero_0019 or Hsero_0924 or Hsero_1545 or MetaCyc_GCTT_19_MONOMER or MetaCyc_GCTT_924_MONOMER or MetaCyc_GCTT_1545_MONOMER

24. ATP:acetate phosphotransferase (MNXR390_i), EC 2.7.2.1, 2.7.2.15
   acetyl phosphate(2-) + ADP <=> acetate + ATP  (intracellular)
   Genes: Hsero_0264 or MetaCyc_GCTT_264_MONOMER

25. Acetyl-CoA:acetyl-CoA C-acetyltransferase (MNXR341_i), EC 2.3.1.16, 2.3.1.9
   CoA + acetoacetyl-CoA(4-) <=> 2 acetyl-CoA(4-)  (intracellular)
   Genes: Hsero_0239 or Hsero_0926 or Hsero_3820 or Hsero_4008

26. acetyl-CoA:phosphate acetyltransferase (MNXR4502_i), EC 2.3.1.8
   CoA + acetyl phosphate(2-) <=> acetyl-CoA(4-) + phosphate  (intracellular)
   Genes: Hsero_2407 or MetaCyc_GCTT_263_MONOMER

27. Acetyl-CoA:carbon-dioxide ligase (ADP-forming) (MNXR358_i), EC 6.4.1.2
   H(+) + malonyl-CoA(5-) + ADP + phosphate <=> acetyl-CoA(4-) + ATP + bicarbonate  (intracellular)
   Genes: Hsero_0388 or Hsero_0389 or Hsero_1872 or Hsero_3290 or Hsero_4113

28. (3S)-citryl-CoA oxaloacetate-lyase (acetyl-CoA-forming) (MNXR7118_i), EC 4.1.3.34
   acetyl-CoA(4-) + oxaloacetate <=> (3S)-citryl-CoA(6-)  (intracellular)
   Genes: MetaCyc_GCTT_2796_MONOMER

29. 3-Hydroxypropionyl-CoA hydro-lyase (MNXR4458_i), EC 4.2.1.116, 4.2.1.17
   H2O + acryloyl-CoA(4-) <=> 3-hydroxypropanoyl-CoA(4-)  (intracellular)
   Genes: Hsero_3886 or Hsero_4136 or MetaCyc_GCTT_3886_MONOMER

30. (3S)-citramalyl-CoA hydro-lyase (mesaconyl-C4-CoA-forming) (MNXR61082_i)
   (3S)-citramalyl-CoA(5-) <=> mesaconyl-C4-CoA + H2O  (intracellular)
   Genes: Hsero_2799

Genes: Hsero_0019, Hsero_0924, Hsero_1545, MetaCyc_GCTT_19_MONOMER, MetaCyc_GCTT_924_MONOMER, MetaCyc_GCTT_1545_MONOMER, Hsero_0657, Hsero_0658, Hsero_1513, Hsero_1543, MetaCyc_GCTT_1513_MONOMER, MetaCyc_GCTT_1543_MONOMER, Hsero_2283, Hsero_2979, MetaCyc_GCTT_2283_MONOMER, MetaCyc_GCTT_2979_MONOMER, Hsero_2976, MetaCyc_GCTT_2976_MONOMER, Hsero_0255, Hsero_4132, Hsero_3886, Hsero_4136, MetaCyc_GCTT_4136_MONOMER, Hsero_0239, Hsero_0926, Hsero_3820, Hsero_4008, Hsero_1222, MetaCyc_GCTT_3886_MONOMER, Hsero_2407, MetaCyc_GCTT_263_MONOMER, Hsero_0264, MetaCyc_GCTT_264_MONOMER, Hsero_1396, Hsero_2515, Hsero_2925, Hsero_4312, Hsero_2195, Hsero_0671, MetaCyc_GCTT_2195_MONOMER, Hsero_0388, Hsero_0389, Hsero_1872, Hsero_3290, Hsero_4113, Hsero_3067, Hsero_4798, Hsero_2972, Hsero_2973, Hsero_2974, Hsero_4287, MetaCyc_GCTT_4287_MONOMER, Hsero_1451, MetaCyc_GCTT_1451_MONOMER, Hsero_0415, Hsero_1177, Hsero_2221, Hsero_1453, Hsero_1454, Hsero_1455, Hsero_2967, Hsero_3978, Hsero_1269, Hsero_2970, Hsero_2796, Hsero_2977, Hsero_2968, Hsero_2969, Hsero_1475, Hsero_1477, Hsero_1479, Hsero_2799, MetaCyc_GCTT_2796_MONOMER